Thiamine metabolism in Kingella kingae
Subsystem of 504.11 (emmamglass/Bacterial_Pathogens_GENRE_Database), a genome-scale metabolic model of Kingella kingae. It holds 4 reactions and 4 genes.
The model file names no subsystems; reactions are grouped by the subsystem or pathway that their identifiers have in BiGG, VMH, KEGG or MetaCyc, so a group may be only a fragment of its pathway.
The model names genes by KEGG entries, such as kki:KKKWG1_2212. These are probably homologs, not this organism's own genes.

1. 1-Deoxy-D-Xylulose-5-Phosphate Synthase, EC 2.2.1.7
   Pyruvate + H+ + Glyceraldehyde3-phosphate → CO2 + 1-deoxy-D-xylulose5-phosphate  (cytosol)
   Genes: kki:KKKWG1_2212

2. Rxnqt-4191.D, EC 3.1.3.-, 3.1.3.100, 3.1.3.2
   Thiamine phosphate + H2O → Thiamin + Phosphate + H+  (cytosol)
   Genes: psuu:Psuf_007680 or kki:KKKWG1_2076

3. Thiamine Pyrophosphokinase, EC 2.7.6.2
   ATP + Thiamin ⇌ AMP + TPP + H+  (cytosol)
   Genes: kki:KKKWG1_2131

4. Thiamin Diphosphate Phosphohydrolase, EC 3.6.1.15
   TPP + H2O ⇌ Phosphate + H+ + Thiamine phosphate  (cytosol)
   Genes: psuu:Psuf_007680 or kki:KKKWG1_2076

Genes: psuu:Psuf_007680, kki:KKKWG1_2076, kki:KKKWG1_2212, kki:KKKWG1_2131